Nucleotide salvage pathway in Bacteroides dorei CL02T12C06
Subsystem of AGORA2 Bacteroides dorei CL02T12C06, a genome-scale metabolic model of Bacteroides dorei CL02T12C06, version 2.01. It holds 4 reactions and 5 genes.

1. Adenine Phosphoribosyltransferase, EC 2.4.2.7, 2.4.2.8
   Adenine + 5-Phospho-alpha-D-ribose 1-diphosphate => AMP + Diphosphate  (cytosol)
   Genes: HMPREF1064_RS17480 or WP_007841730.1

2. Guanine Phosphoribosyltransferase, EC 2.4.2.22, 2.4.2.7, 2.4.2.8
   Guanine + 5-Phospho-alpha-D-ribose 1-diphosphate => GMP + Diphosphate  (cytosol)
   Genes: HMPREF1064_RS00785

3. Hypoxanthine Phosphoribosyltransferase (Hypoxanthine), EC 2.4.2.8
   Hypoxanthine + 5-Phospho-alpha-D-ribose 1-diphosphate => IMP + Diphosphate  (cytosol)
   Genes: HMPREF1064_RS00785

4. uracil phosphoribosyltransferase, EC 2.4.2.9
   5-Phospho-alpha-D-ribose 1-diphosphate + uracil => Diphosphate + UMP  (cytosol)
   Genes: unknown gene and (WP_007841352.1 or HMPREF1064_RS16180)